Nucleotide Salvage Pathway in Escherichia coli str. K-12 substr. MG1655
Subsystem of m9-EX_fru_e:10.0-deletion_CraContext_Model (extrevaro/e-merlin), a genome-scale metabolic model of Escherichia coli str. K-12 substr. MG1655. It holds 103 reactions and 59 genes.
The model file names no subsystems; reactions are grouped by the subsystem or pathway that their identifiers have in BiGG, VMH, KEGG or MetaCyc, so a group may be only a fragment of its pathway.

reaction | equation | compartment | EC | gene rule | PMID
23PDE2pp: 2',3'-cyclic-nucleotide phosphodiesterase (UMP) (periplasm) | 2',3'-Cyclic UMP + H2O → 3 UMP C9H11N2O9P + H+ | periplasm | 3.1.4.16 | cpdB [b4213] | -
3NTD2pp: 3'-nucleotidase (UMP) (periplasm) | 3 UMP C9H11N2O9P + H2O → Phosphate + Uridine | periplasm | 3.1.3.6 | cpdB [b4213] | -
23PDE4pp: 2',3'-cyclic-nucleotide phosphodiesterase (CMP) (periplasm) | 2',3'-Cyclic CMP + H2O → 3 CMP C9H12N3O8P + H+ | periplasm | 3.1.4.16 | cpdB [b4213] | -
3NTD4pp: 3'-nucleotidase (CMP) (periplasm) | 3 CMP C9H12N3O8P + H2O → Cytidine + Phosphate | periplasm | 3.1.3.6 | cpdB [b4213] | -
23PDE7pp: 2',3'-cyclic-nucleotide phosphodiesterase (AMP) (periplasm) | 2',3'-Cyclic AMP + H2O → 3 AMP C10H12N5O7P + H+ | periplasm | 3.1.4.16 | cpdB [b4213] | -
3NTD7pp: 3'-nucleotidase (AMP) (periplasm) | 3 AMP C10H12N5O7P + H2O → Adenosine + Phosphate | periplasm | 3.1.3.6 | cpdB [b4213] | -
23PDE9pp: 2',3'-cyclic-nucleotide phosphodiesterase (GMP) (periplasm) | 2',3'-Cyclic GMP + H2O → Guanosine 3 phosphate C10H12N5O8P + H+ | periplasm | 3.1.4.16 | cpdB [b4213] | -
3NTD9pp: 3'-nucleotidase (GMP) (periplasm) | Guanosine 3 phosphate C10H12N5O8P + H2O → Guanosine + Phosphate | periplasm | 3.1.3.6 | cpdB [b4213] | -
ADK1: Adenylate kinase | AMP C10H12N5O7P + ATP C10H12N5O13P3 ⇌ 2 ADP C10H12N5O10P2 | cytosol | 2.7.4.3 | adk [b0474] | -
ADPRDP: ADPribose diphosphatase | ADPribose C15H21N5O14P2 + H2O → AMP C10H12N5O7P + 2 H+ + Alpha-D-Ribose 5-phosphate | cytosol | 3.6.1.13 | nudF [b3034] or nudE [b3397] | -
AP4AS: Ap4A synthetase | 2 ATP C10H12N5O13P3 + H+ → P1,P4-Bis(5'-adenosyl) tetraphosphate + Diphosphate | cytosol | 2.7.7 | lysU [b4129] | -
AP4AH: Ap4A hydrolase | P1,P4-Bis(5'-adenosyl) tetraphosphate + H2O → 2 ADP C10H12N5O10P2 + 2 H+ | cytosol | 3.6.1.41 | apaH [b0049] | -
AP5AH: Ap5A hydrolase | P1,P5-Bis(5'-adenosyl) pentaphosphate + H2O → ADP C10H12N5O10P2 + ATP C10H12N5O13P3 + 2 H+ | cytosol | 3.6.1.61 | apaH [b0049] | -
GP4GH: Gp4G hydrolase | P1,P4-Bis(5'-guanosyl) tetraphosphate + H2O → 2 GDP C10H12N5O11P2 + 2 H+ | cytosol | - | apaH [b0049] | -
NNATr: Nicotinate-nucleotide adenylyltransferase | ATP C10H12N5O13P3 + H+ + Nicotinate D-ribonucleotide ⇌ Deamino-NAD+ + Diphosphate | cytosol | 2.7.7.1, 2.7.7.18 | nadD [b0639] | -
NDPK1: Nucleoside-diphosphate kinase (ATP:GDP) | ATP C10H12N5O13P3 + GDP C10H12N5O11P2 ⇌ ADP C10H12N5O10P2 + GTP C10H12N5O14P3 | cytosol | 2.7.4.6 | adk [b0474] or ndk [b2518] | -
NTD10pp: 5'-nucleotidase (XMP) | H2O + Xanthosine 5'-phosphate → Phosphate + Xanthosine | periplasm | 3.1.3.5 | ushA [b0480] or aphA [b4055] | -
NTD11pp: 5'-nucleotidase (IMP) | H2O + IMP C10H11N4O8P → Inosine + Phosphate | periplasm | 3.1.3.5, 3.1.3.99 | ushA [b0480] or aphA [b4055] | -
NTD12: 5'-nucleotidase (dIMP) | DIMP C10H12N4O7P + H2O → Deoxyinosine + Phosphate | cytosol | - | yfbR [b2291] or umpG [b2744] | -
PUNP6: Purine-nucleoside phosphorylase (Deoxyinosine) | Deoxyinosine + Phosphate ⇌ 2-Deoxy-D-ribose 1-phosphate + Hypoxanthine | cytosol | 2.4.2.1, 2.4.2.4 | xapA [b2407] or deoD [b4384] | -
DURIPP: Deoxyuridine phosphorylase | Deoxyuridine + Phosphate ⇌ 2-Deoxy-D-ribose 1-phosphate + Uracil | cytosol | 2.4.2.1, 2.4.2.2, 2.4.2.3 | deoA [b4382] or deoD [b4384] | -
PUNP2: Purine-nucleoside phosphorylase (Deoxyadenosine) | Deoxyadenosine + Phosphate ⇌ 2-Deoxy-D-ribose 1-phosphate + Adenine | cytosol | 2.4.2.1 | deoD [b4384] | -
PUNP4: Purine-nucleoside phosphorylase (Deoxyguanosine) | Deoxyguanosine + Phosphate ⇌ 2-Deoxy-D-ribose 1-phosphate + Guanine | cytosol | 2.4.2.1, 2.4.2.4 | xapA [b2407] or deoD [b4384] | -
TMDPP: Thymidine phosphorylase | Phosphate + Thymidine C10H14N2O5 ⇌ 2-Deoxy-D-ribose 1-phosphate + Thymine C5H6N2O2 | cytosol | 2.4.2.2, 2.4.2.4 | deoA [b4382] | -
GUAPRT: Guanine phosphoribosyltransferase | Guanine + 5-Phospho-alpha-D-ribose 1-diphosphate → GMP C10H12N5O8P + Diphosphate | cytosol | 2.4.2.22, 2.4.2.7, 2.4.2.8 | hpt [b0125] or gpt [b0238] | -
GK1: Guanylate kinase (GMP:ATP) | ATP C10H12N5O13P3 + GMP C10H12N5O8P ⇌ ADP C10H12N5O10P2 + GDP C10H12N5O11P2 | cytosol | 2.7.4.8 | gmk [b3648] | -
NTD9: 5'-nucleotidase (GMP) | GMP C10H12N5O8P + H2O → Guanosine + Phosphate | cytosol | 3.1.3.5 | umpG [b2744] | -
PUNP3: Purine-nucleoside phosphorylase (Guanosine) | Guanosine + Phosphate ⇌ Guanine + Alpha-D-Ribose 1-phosphate | cytosol | 2.4.2.1, 2.4.2.15 | xapA [b2407] or deoD [b4384] | -
PYNP2r: Pyrimidine-nucleoside phosphorylase (uracil) | Phosphate + Uridine ⇌ Alpha-D-Ribose 1-phosphate + Uracil | cytosol | 2.4.2.2, 2.4.2.3 | udp [b3831] | -
PUNP1: Purine-nucleoside phosphorylase (Adenosine) | Adenosine + Phosphate ⇌ Adenine + Alpha-D-Ribose 1-phosphate | cytosol | 2.4.2.1 | deoD [b4384] | -
PUNP5: Purine-nucleoside phosphorylase (Inosine) | Inosine + Phosphate ⇌ Hypoxanthine + Alpha-D-Ribose 1-phosphate | cytosol | 2.4.2.1, 2.4.2.15 | xapA [b2407] or deoD [b4384] | -
HXAND: Hypoxanthine dehydrogenase | H2O + Hypoxanthine + NAD+ → H+ + NADH + Xanthine | cytosol | 1.17.1.4 | xdhA [b2866] and xdhB [b2867] and xdhC [b2868] | -
PUNP7: Purine-nucleoside phosphorylase (Xanthosine) | Phosphate + Xanthosine ⇌ Alpha-D-Ribose 1-phosphate + Xanthine | cytosol | 2.4.2.-, 2.4.2.1 | xapA [b2407] | -
XAND: Xanthine dehydrogenase | H2O + NAD+ + Xanthine → H+ + NADH + Urate C5H4N4O3 | cytosol | 1.17.1.4 | xdhA [b2866] and xdhB [b2867] and xdhC [b2868] | -
XPPT: Xanthine phosphoribosyltransferase | 5-Phospho-alpha-D-ribose 1-diphosphate + Xanthine → Diphosphate + Xanthosine 5'-phosphate | cytosol | 2.4.2.22, 2.4.2.8 | gpt [b0238] | -
NTD10: 5'-nucleotidase (XMP) | H2O + Xanthosine 5'-phosphate → Phosphate + Xanthosine | cytosol | 3.1.3.5 | umpG [b2744] | -
HXPRT: Hypoxanthine phosphoribosyltransferase (Hypoxanthine) | Hypoxanthine + 5-Phospho-alpha-D-ribose 1-diphosphate → IMP C10H11N4O8P + Diphosphate | cytosol | 2.4.2.8 | hpt [b0125] or gpt [b0238] | -
NTD11: 5'-nucleotidase (IMP) | H2O + IMP C10H11N4O8P → Inosine + Phosphate | cytosol | 3.1.3.5, 3.1.3.99 | umpG [b2744] | -
UPPRT: Uracil phosphoribosyltransferase | 5-Phospho-alpha-D-ribose 1-diphosphate + Uracil → Diphosphate + UMP C9H11N2O9P | cytosol | 2.4.2.9 | upp [b2498] | -
NTD2: 5'-nucleotidase (UMP) | H2O + UMP C9H11N2O9P → Phosphate + Uridine | cytosol | 3.1.3.5 | umpG [b2744] or yjjG [b4374] | -
UMPK: UMP kinase | ATP C10H12N5O13P3 + UMP C9H11N2O9P ⇌ ADP C10H12N5O10P2 + UDP C9H11N2O12P2 | cytosol | 2.7.4.14, 2.7.4.22, 2.7.4.4 | pyrH [b0171] or cmk [b0910] | -
NDPK2: Nucleoside-diphosphate kinase (ATP:UDP) | ATP C10H12N5O13P3 + UDP C9H11N2O12P2 ⇌ ADP C10H12N5O10P2 + UTP C9H11N2O15P3 | cytosol | 2.7.4.6 | adk [b0474] or ndk [b2518] | -
NTPP8: Nucleoside triphosphate pyrophosphorylase (utp) | H2O + UTP C9H11N2O15P3 → H+ + Diphosphate + UMP C9H11N2O9P | cytosol | 3.6.1.8, 3.6.1.9 | mazG [b2781] | -
RNDR4: Ribonucleoside-diphosphate reductase (UDP) | Reduced thioredoxin + UDP C9H11N2O12P2 → DUDP C9H11N2O11P2 + H2O + Oxidized thioredoxin | cytosol | 1.17.4.1 | (nrdA [b2234] and nrdB [b2235] and trxC [b2582]) or (nrdA [b2234] and nrdB [b2235] and trxA [b3781]) | -
NDPK6: Nucleoside-diphosphate kinase (ATP:dUDP) | ATP C10H12N5O13P3 + DUDP C9H11N2O11P2 ⇌ ADP C10H12N5O10P2 + DUTP C9H11N2O14P3 | cytosol | 2.7.4.6 | adk [b0474] or ndk [b2518] | -
DUTPDP: DUTP diphosphatase | DUTP C9H11N2O14P3 + H2O → DUMP C9H11N2O8P + H+ + Diphosphate | cytosol | 3.6.1.-, 3.6.1.23, 3.6.1.9 | nudI [b2251] or dut [b3640] | -
NTD1: 5'-nucleotidase (dUMP) | DUMP C9H11N2O8P + H2O → Deoxyuridine + Phosphate | cytosol | 3.1.3.5, 3.1.3.89 | yfbR [b2291] or umpG [b2744] or yjjG [b4374] | -
DURIK1: Deoxyuridine kinase (ATP:Deoxyuridine) | ATP C10H12N5O13P3 + Deoxyuridine → ADP C10H12N5O10P2 + DUMP C9H11N2O8P + H+ | cytosol | 2.7.1.145, 2.7.1.21 | tdk [b1238] | -
TMDS: Thymidylate synthase | DUMP C9H11N2O8P + 5,10-Methylenetetrahydrofolate → 7,8-Dihydrofolate + DTMP C10H13N2O8P | cytosol | 2.1.1.45 | thyA [b2827] | -
DTMPK: DTMP kinase | ATP C10H12N5O13P3 + DTMP C10H13N2O8P ⇌ ADP C10H12N5O10P2 + DTDP C10H13N2O11P2 | cytosol | 2.7.4.12, 2.7.4.13, 2.7.4.9 | tmk [b1098] | -
NDPK4: Nucleoside-diphosphate kinase (ATP:dTDP) | ATP C10H12N5O13P3 + DTDP C10H13N2O11P2 ⇌ ADP C10H12N5O10P2 + DTTP C10H13N2O14P3 | cytosol | 2.7.4.6 | adk [b0474] or ndk [b2518] | -
NTPP7: Nucleoside triphosphate pyrophosphorylase (dttp) | DTTP C10H13N2O14P3 + H2O → DTMP C10H13N2O8P + H+ + Diphosphate | cytosol | 3.6.1.19, 3.6.1.9 | nudI [b2251] or mazG [b2781] | -
NTD5: 5'-nucleotidase (dTMP) | DTMP C10H13N2O8P + H2O → Phosphate + Thymidine C10H14N2O5 | cytosol | 3.1.3.35, 3.1.3.5, 3.1.3.89 | yfbR [b2291] or umpG [b2744] or yjjG [b4374] | -
TMDK1: Thymidine kinase (ATP:thymidine) | ATP C10H12N5O13P3 + Thymidine C10H14N2O5 → ADP C10H12N5O10P2 + DTMP C10H13N2O8P + H+ | cytosol | 2.7.1.145, 2.7.1.21 | tdk [b1238] | -
RNDR4b: Ribonucleoside-diphosphate reductase (UDP) (glutaredoxin) | Glutaredoxin (reduced) + UDP C9H11N2O12P2 → DUDP C9H11N2O11P2 + Glutaredoxin (oxidized) + H2O | cytosol | - | (grxA [b0849] and nrdE [b2675] and nrdF [b2676]) or (grxB [b1064] and nrdE [b2675] and nrdF [b2676]) or (grxD [b1654] and nrdE [b2675] and nrdF [b2676]) or (nrdE [b2675] and nrdF [b2676] and grxC [b3610]) | -
NTD12pp: 5'-nucleotidase (dIMP) (periplasm) | DIMP C10H12N4O7P + H2O → Deoxyinosine + Phosphate | periplasm | - | ushA [b0480] or aphA [b4055] | -
NTD1pp: 5'-nucleotidase (dUMP) | DUMP C9H11N2O8P + H2O → Deoxyuridine + Phosphate | periplasm | 3.1.3.5, 3.1.3.89 | ushA [b0480] or aphA [b4055] | -
NTD2pp: 5'-nucleotidase (UMP) | H2O + UMP C9H11N2O9P → Phosphate + Uridine | periplasm | 3.1.3.5 | ushA [b0480] or aphA [b4055] | -
NTD3pp: 5'-nucleotidase (dCMP) | DCMP C9H12N3O7P + H2O → Deoxycytidine + Phosphate | periplasm | 3.1.3.5, 3.1.3.89 | ushA [b0480] or aphA [b4055] | -
NTD4pp: 5'-nucleotidase (CMP) | CMP C9H12N3O8P + H2O → Cytidine + Phosphate | periplasm | 3.1.3.5, 3.1.3.91 | ushA [b0480] or aphA [b4055] | -
NTD9pp: 5'-nucleotidase (GMP) | GMP C10H12N5O8P + H2O → Guanosine + Phosphate | periplasm | 3.1.3.5 | ushA [b0480] or aphA [b4055] | -
NTP10: Nucleoside-triphosphatase (ITP) | H2O + ITP C10H11N4O14P3 → H+ + IDP C10H11N4O11P2 + Phosphate | cytosol | 3.6.1, 3.6.1.5 | rsgA [b4161] or yjjX [b4394] | -
NTD5pp: 5'-nucleotidase (dTMP) | DTMP C10H13N2O8P + H2O → Phosphate + Thymidine C10H14N2O5 | periplasm | 3.1.3.35, 3.1.3.5, 3.1.3.89 | ushA [b0480] or aphA [b4055] | -
NTP11: Nucleoside-triphosphatase (dITP) | DITP(4-) + H2O → DIDP; 2'-deoxyinosine-5'-diphosphate(3-) + H+ + Phosphate | cytosol | - | yjjX [b4394] | -
NTP12: Nucleoside-triphosphatase (XTP) | H2O + XTP → H+ + Phosphate + XDP | cytosol | 3.6.1 | yjjX [b4394] | -
NTD6pp: 5'-nucleotidase (dAMP) | DAMP C10H12N5O6P + H2O → Deoxyadenosine + Phosphate | periplasm | 3.1.3.5, 3.1.3.89 | ushA [b0480] or aphA [b4055] | -
NTD7: 5'-nucleotidase (AMP) | AMP C10H12N5O7P + H2O → Adenosine + Phosphate | cytosol | 3.1.3.5 | umpG [b2744] | -
ADNK1: Adenosine kinase | Adenosine + ATP C10H12N5O13P3 → ADP C10H12N5O10P2 + AMP C10H12N5O7P + H+ | cytosol | 2.7.1.20, 2.7.1.74 | adk [b0474] | -
NTP3: Nucleoside-triphosphatase (GTP) | GTP C10H12N5O14P3 + H2O → GDP C10H12N5O11P2 + H+ + Phosphate | cytosol | 3.6.1.15, 3.6.1.5, 3.6.5.1 | rsgA [b4161] | -
NTP3pp: Nucleoside-triphosphatase (GTP) (periplasm) | GTP C10H12N5O14P3 + H2O → GDP C10H12N5O11P2 + H+ + Phosphate | periplasm | 3.6.1.15, 3.6.1.5, 3.6.5.1 | appA [b0980] | -
NTD7pp: 5'-nucleotidase (AMP) | AMP C10H12N5O7P + H2O → Adenosine + Phosphate | periplasm | 3.1.3.5 | ushA [b0480] or aphA [b4055] | -
NTD8pp: 5'-nucleotidase (dGMP) | DGMP C10H12N5O7P + H2O → Deoxyguanosine + Phosphate | periplasm | 3.1.3.5, 3.1.3.89 | ushA [b0480] or aphA [b4055] | -
NTPP2: Nucleoside triphosphate pyrophosphorylase (gtp) | GTP C10H12N5O14P3 + H2O → GMP C10H12N5O8P + H+ + Diphosphate | cytosol | 3.6.1.-, 3.6.1.8, 3.6.1.9 | mutT [b0099] or mazG [b2781] | -
NTPP6: Nucleoside triphosphate pyrophosphorylase (atp) | ATP C10H12N5O13P3 + H2O → AMP C10H12N5O7P + H+ + Diphosphate | cytosol | 3.6.1.8, 3.6.1.9 | mazG [b2781] | -
NTPTP2: Nucleoside triphosphate tripolyhydrolase | GTP C10H12N5O14P3 + H2O → Guanosine + Inorganic triphosphate | cytosol | - | dgt [b0160] | -
PDE1: 3',5'-cyclic-nucleotide phosphodiesterase | CAMP C10H11N5O6P + H2O → AMP C10H12N5O7P + H+ | cytosol | 3.1.4.17, 3.1.4.53 | dosP [b1489] | -
PDE4: 3',5'-cyclic-nucleotide phosphodiesterase | 3',5'-Cyclic GMP + H2O → GMP C10H12N5O8P + H+ | cytosol | 3.1.4.17, 3.1.4.35 | dosP [b1489] | -
POAACR: Peroxyaminoacrylate reductase | NADH + Peroxyaminoacrylate → 3-Aminoacrylate + H2O + NAD+ | cytosol | - | rutC [b1010] | -
3AMACHYD: 3-aminoacrylate hydrolase | 3-Aminoacrylate + H2O + H+ → Malonate semialdehyde + Ammonium | cytosol | 3.5.1.- | rutD [b1009] | -
RNDR1b: Ribonucleoside-diphosphate reductase (ADP) (glutaredoxin) | ADP C10H12N5O10P2 + Glutaredoxin (reduced) → DADP C10H12N5O9P2 + Glutaredoxin (oxidized) + H2O | cytosol | - | (grxA [b0849] and nrdE [b2675] and nrdF [b2676]) or (grxB [b1064] and nrdE [b2675] and nrdF [b2676]) or (grxD [b1654] and nrdE [b2675] and nrdF [b2676]) or (nrdE [b2675] and nrdF [b2676] and grxC [b3610]) | -
RNDR2: Ribonucleoside-diphosphate reductase (GDP) | GDP C10H12N5O11P2 + Reduced thioredoxin → DGDP C10H12N5O10P2 + H2O + Oxidized thioredoxin | cytosol | 1.17.4.1 | (nrdA [b2234] and nrdB [b2235] and trxC [b2582]) or (nrdA [b2234] and nrdB [b2235] and trxA [b3781]) | -
NDPK5: Nucleoside-diphosphate kinase (ATP:dGDP) | ATP C10H12N5O13P3 + DGDP C10H12N5O10P2 ⇌ ADP C10H12N5O10P2 + DGTP C10H12N5O13P3 | cytosol | 2.7.4.6 | adk [b0474] or ndk [b2518] | -
NTPP1: Nucleoside triphosphate pyrophosphorylase (dgtp) | DGTP C10H12N5O13P3 + H2O → DGMP C10H12N5O7P + H+ + Diphosphate | cytosol | 3.6.1.-, 3.6.1.19, 3.6.1.9 | mutT [b0099] or mazG [b2781] | -
NTD8: 5'-nucleotidase (dGMP) | DGMP C10H12N5O7P + H2O → Deoxyguanosine + Phosphate | cytosol | 3.1.3.5, 3.1.3.89 | yfbR [b2291] or umpG [b2744] | -
NTPTP1: Nucleoside triphosphate tripolyhydrolase | DGTP C10H12N5O13P3 + H2O → Deoxyguanosine + Inorganic triphosphate | cytosol | 3.1.5.1 | dgt [b0160] | -
RNDR2b: Ribonucleoside-diphosphate reductase (GDP) (glutaredoxin) | GDP C10H12N5O11P2 + Glutaredoxin (reduced) → DGDP C10H12N5O10P2 + Glutaredoxin (oxidized) + H2O | cytosol | - | (grxA [b0849] and nrdE [b2675] and nrdF [b2676]) or (grxB [b1064] and nrdE [b2675] and nrdF [b2676]) or (grxD [b1654] and nrdE [b2675] and nrdF [b2676]) or (nrdE [b2675] and nrdF [b2676] and grxC [b3610]) | -
RNTR1c2: Ribonucleoside-triphosphate reductase (ATP) (flavodoxin) | ATP C10H12N5O13P3 + 2 Flavodoxin reduced + 2 H+ → DATP C10H12N5O12P3 + 2 Flavodoxin semi oxidized + H2O | cytosol | - | (fldA [b0684] and nrdD [b4238]) or (fldB [b2895] and nrdD [b4238]) or (fldA [b0684] and fpr [b3924] and nrdG [b4237] and nrdD [b4238]) or (fldB [b2895] and fpr [b3924] and nrdG [b4237] and nrdD [b4238]) | -
NTPP5: Nucleoside triphosphate pyrophosphorylase (datp) | DATP C10H12N5O12P3 + H2O → DAMP C10H12N5O6P + H+ + Diphosphate | cytosol | 3.6.1.19, 3.6.1.9 | nudB [b1865] or mazG [b2781] | -
NTD6: 5'-nucleotidase (dAMP) | DAMP C10H12N5O6P + H2O → Deoxyadenosine + Phosphate | cytosol | 3.1.3.5, 3.1.3.89 | yfbR [b2291] or umpG [b2744] | -
CYTD: Cytidine deaminase | Cytidine + H2O + H+ → Ammonium + Uridine | cytosol | 3.5.4.5 | cdd [b2143] | -
CYTK1: Cytidylate kinase (CMP) | ATP C10H12N5O13P3 + CMP C9H12N3O8P ⇌ ADP C10H12N5O10P2 + CDP C9H12N3O11P2 | cytosol | 2.7.4.14, 2.7.4.25 | cmk [b0910] | -
NDPK3: Nucleoside-diphosphate kinase (ATP:CDP) | ATP C10H12N5O13P3 + CDP C9H12N3O11P2 ⇌ ADP C10H12N5O10P2 + CTP C9H12N3O14P3 | cytosol | 2.7.4.6 | adk [b0474] or ndk [b2518] | -
NTP5: Nucleoside-triphosphatase (CTP) | CTP C9H12N3O14P3 + H2O → CDP C9H12N3O11P2 + H+ + Phosphate | cytosol | 3.6.1.15, 3.6.1.5 | rsgA [b4161] | -
RNDR3: Ribonucleoside-diphosphate reductase (CDP) | CDP C9H12N3O11P2 + Reduced thioredoxin → DCDP C9H12N3O10P2 + H2O + Oxidized thioredoxin | cytosol | 1.17.4.1 | (nrdA [b2234] and nrdB [b2235] and trxC [b2582]) or (nrdA [b2234] and nrdB [b2235] and trxA [b3781]) | -
CYTK2: Cytidylate kinase (dCMP) | ATP C10H12N5O13P3 + DCMP C9H12N3O7P ⇌ ADP C10H12N5O10P2 + DCDP C9H12N3O10P2 | cytosol | 2.7.4.13, 2.7.4.14, 2.7.4.25 | cmk [b0910] | -
NDPK7: Nucleoside-diphosphate kinase (ATP:dCDP) | ATP C10H12N5O13P3 + DCDP C9H12N3O10P2 ⇌ ADP C10H12N5O10P2 + DCTP C9H12N3O13P3 | cytosol | 2.7.4.6 | adk [b0474] or ndk [b2518] | -
DCTPD: DCTP deaminase | DCTP C9H12N3O13P3 + H2O + H+ → DUTP C9H11N2O14P3 + Ammonium | cytosol | 3.5.4.13 | dcd [b2065] | -
NTPP3: Nucleoside triphosphate pyrophosphorylase (dctp) | DCTP C9H12N3O13P3 + H2O → DCMP C9H12N3O7P + H+ + Diphosphate | cytosol | 3.6.1.12, 3.6.1.65, 3.6.1.9 | nudG [b1759] or nudI [b2251] or mazG [b2781] | -
NTD3: 5'-nucleotidase (dCMP) | DCMP C9H12N3O7P + H2O → Deoxycytidine + Phosphate | cytosol | 3.1.3.5, 3.1.3.89 | yfbR [b2291] or umpG [b2744] | -
DCYTD: Deoxycytidine deaminase | Deoxycytidine + H2O + H+ → Deoxyuridine + Ammonium | cytosol | 3.5.4.5 | cdd [b2143] | -
RNDR3b: Ribonucleoside-diphosphate reductase (CDP) (glutaredoxin) | CDP C9H12N3O11P2 + Glutaredoxin (reduced) → DCDP C9H12N3O10P2 + Glutaredoxin (oxidized) + H2O | cytosol | - | (grxA [b0849] and nrdE [b2675] and nrdF [b2676]) or (grxB [b1064] and nrdE [b2675] and nrdF [b2676]) or (grxD [b1654] and nrdE [b2675] and nrdF [b2676]) or (nrdE [b2675] and nrdF [b2676] and grxC [b3610]) | -
NTPP4: Nucleoside triphosphate pyrophosphorylase (ctp) | CTP C9H12N3O14P3 + H2O → CMP C9H12N3O8P + H+ + Diphosphate | cytosol | 3.6.1.65, 3.6.1.8, 3.6.1.9 | nudG [b1759] or mazG [b2781] | -
NTD4: 5'-nucleotidase (CMP) | CMP C9H12N3O8P + H2O → Cytidine + Phosphate | cytosol | 3.1.3.5, 3.1.3.91 | umpG [b2744] | -